Results_151015_negative_control_0.25_iMM904_NADcorrected_1127_FTHFLm (tlawrence3/Tasmanian-Devil): Fatty acid activation
Organism: Saccharomyces cerevisiae S288C
4 reactions and 3 genes.
The model file names no subsystems; reactions are grouped by the subsystem or pathway that their identifiers have in BiGG, VMH, KEGG or MetaCyc, so a group may be only a fragment of its pathway.

- ATP + Coenzyme_A + Hexadecanoate n C160 ⇌ AMP + Palmitoyl CoA n C160CoA + Diphosphate in the cytosol. Fatty acid  CoA ligase  hexadecanoate (EC 6.2.1.3), encoded by FAA1 [YOR317W] or FAA3 [YIL009W] or FAA4 [YMR246W].
- ATP + Coenzyme_A + Hexadecenoate n C161 ⇌ AMP + Hexadecenoyl CoA n C161CoA + Diphosphate in the cytosol. Fatty acid  CoA ligase  hexadecenoate, encoded by FAA1 [YOR317W] or FAA3 [YIL009W] or FAA4 [YMR246W].
- ATP + Coenzyme_A + octadecanoate n C180 ⇌ AMP + Diphosphate + Stearoyl CoA n C180CoA in the cytosol. Fatty acid  CoA ligase  octadecanoate (EC 6.2.1.3), encoded by FAA1 [YOR317W] or FAA3 [YIL009W] or FAA4 [YMR246W].
- ATP + Coenzyme_A + octadecenoate n C181 ⇌ AMP + Octadecenoyl CoA n C181CoA + Diphosphate in the cytosol. Fatty acid  CoA ligase  octadecenoate, encoded by FAA1 [YOR317W] or FAA3 [YIL009W] or FAA4 [YMR246W].

Genes: FAA1, FAA3, FAA4